Naphthalene degradation in Salmonella gallinarum (strain 287/91 / NCTC 13346)
Subsystem of Path2Models BMID000000140670, a genome-scale metabolic model of Salmonella gallinarum (strain 287/91 / NCTC 13346). It holds 6 reactions and 5 genes.
The model assigns no subsystems; reactions are grouped by the KEGG pathway of their KEGG reaction, so a group may be only a fragment of its pathway. Arrows are two-way because the pipeline did not curate directions.

- 2 H(+) + NADH(2-) + salicylate + dioxygen <=> CO(2) + catechol + H2O + NAD(+) in the intracellular. salicylate,NADH:oxygen oxidoreductase (1-hydroxylating, decarboxylating) (EC 1.14.13.1), encoded by SG2211 or MetaCyc_GH9O_839_MONOMER.
- H(+) + H(+) + NADH(2-) + dioxygen + 3-methylsalicylate <=> 3-methylcatechol + CO(2) + H2O + NAD(+) in the intracellular. salicylate,NADH:oxygen oxidoreductase (1-hydroxylating,decarboxylating) (EC 1.14.13.1), encoded by SG2211.
- H(+) + H(+) + NADH(2-) + dioxygen + 4-Hydroxymethylsalicylate <=> 4-Hydroxymethylcatechol + CO(2) + H2O + NAD(+) in the intracellular. salicylate,NADH:oxygen oxidoreductase (1-hydroxylating,decarboxylating) (EC 1.14.13.1), encoded by SG2211.
- 2 H(+) + NADH(2-) + dioxygen + 4-methylsalicylate <=> CO(2) + H2O + NAD(+) + 4-methylcatechol in the intracellular. salicylate,NADH:oxygen oxidoreductase (1-hydroxylating,decarboxylating) (EC 1.14.13.1), encoded by SG2211 or MetaCyc_GH9O_839_MONOMER.
- H(+) + NADH(2-) + 1-naphthaldehyde <=> (1-naphthyl)methanol + NAD(+) in the intracellular. 1-hydroxymethylnaphthalene:NAD+ oxidoreductase (EC 1.1.1.1), encoded by SG1367 or SG1492 or SG1560.
- H(+) + NADH(2-) + 2-naphthaldehyde <=> (2-naphthyl)methanol + NAD(+) in the intracellular. (2-naphthyl)methanol:NAD+ oxidoreductase (EC 1.1.1.1, 1.1.1.90), encoded by SG1367 or SG1492 or SG1560.